One subsystem of Latest workspace (chan-csu/OptForce_Bdoh), a genome-scale metabolic model of an organism or community that the file does not name: 6 reactions and 16 genes.
The model file names no subsystems; reactions are grouped by the subsystem or pathway that their identifiers have in BiGG, VMH, KEGG or MetaCyc, so a group may be only a fragment of its pathway.

1. Xanthine:NAD+ oxidoreductase
   H2O + HYXN + NAD <=> H+ + NADH + XAN

2. xanthine:NAD+ oxidoreductase
   H2O + NAD + XAN <=> H+ + NADH + Urate

3. Guanine aminohydrolase
   H+ + H2O + Guanine <=> NH3 + XAN
   Genes: CLAU_0443

4. 5-Formiminotetrahydrofolate ammonia-lyase (cyclizing)
   2 H+ + 5-Formiminotetrahydrofolate <=> NH3 + 5-10-METHENYL-THF-GLU-N

5. Formate:NAD+ oxidoreductase
   H+ + NADPH + 2 CO2 + Reduced-2-4Fe-4S-Ferredoxins <=> 2 Formate + NADP + Oxidized-2-4Fe-4S-Ferredoxins
   Genes: (CLAU_0080 and CLAU_0081) or (CLAU_0419 and CLAU_0458 and CLAU_0429 and CLAU_0451 and CLAU_0590) or (CLAU_2712 and CLAU_2713 and CLAU_2882 and CLAU_2907) or (CLAU_1539 and CLAU_0997) or (CLAU_3759 and CLAU_3563)

6. rxn02827
   Imidazolone => Formiminoglycine

Subsystem: purine nucleobases degradation I (anaerobic)